# Purine metabolism - Lysinibacillus sp. SGAir0095
KEGG pathway lyg00230
Organism: Lysinibacillus sp. SGAir0095 (Prokaryotes > Bacteria > Bacilli > Lysinibacillus)
Genes are placed on KEGG's reference pathway by orthology. The organism may not use every step.
Class: Metabolism > Nucleotide metabolism

## De novo purine biosynthesis, PRPP + glutamine => IMP (module M00048, complete in this genome)
1) 5-Phospho-alpha-D-ribose 1-diphosphate + L-Glutamine => 5-Phosphoribosylamine. 5-Phosphoribosylamine + Diphosphate + L-Glutamate <=> L-Glutamine + 5-Phospho-alpha-D-ribose 1-diphosphate + H2O (R01072, EC 2.4.2.14). Catalysed by amidophosphoribosyltransferase: C1N55_17840.
2) 5-Phosphoribosylamine => 5'-Phosphoribosylglycinamide. ATP + 5-Phosphoribosylamine + Glycine <=> ADP + Orthophosphate + 5'-Phosphoribosylglycinamide (R04144, EC 6.3.4.13). Catalysed by phosphoribosylamine---glycine ligase: C1N55_17820.
3) 5'-Phosphoribosylglycinamide => 5'-Phosphoribosyl-N-formylglycinamide. 10-Formyltetrahydrofolate + 5'-Phosphoribosylglycinamide <=> Tetrahydrofolate + 5'-Phosphoribosyl-N-formylglycinamide (R04325, EC 2.1.2.2). Catalysed by phosphoribosylglycinamide formyltransferase 1: C1N55_17830.
4) 5'-Phosphoribosyl-N-formylglycinamide => 2-(Formamido)-N1-(5'-phosphoribosyl)acetamidine. ATP + 5'-Phosphoribosyl-N-formylglycinamide + L-Glutamine + H2O <=> ADP + Orthophosphate + 2-(Formamido)-N1-(5'-phosphoribosyl)acetamidine + L-Glutamate (R04463, EC 6.3.5.3). Catalysed by phosphoribosylformylglycinamidine synthase subunit PurS: C1N55_17855; phosphoribosylformylglycinamidine synthase subunit PurQ / glutaminase: C1N55_17850; phosphoribosylformylglycinamidine synthase subunit PurL: C1N55_17845.
5) 2-(Formamido)-N1-(5'-phosphoribosyl)acetamidine => Aminoimidazole ribotide. ATP + 2-(Formamido)-N1-(5'-phosphoribosyl)acetamidine <=> ADP + Orthophosphate + Aminoimidazole ribotide (R04208, EC 6.3.3.1). Catalysed by phosphoribosylformylglycinamidine cyclo-ligase: C1N55_17835.
6) Aminoimidazole ribotide => 5-Carboxyamino-1-(5-phospho-D-ribosyl)imidazole. ATP + Aminoimidazole ribotide + HCO3- <=> ADP + Orthophosphate + 5-Carboxyamino-1-(5-phospho-D-ribosyl)imidazole (R07404, EC 6.3.4.18). Catalysed by 5-(carboxyamino)imidazole ribonucleotide synthase: C1N55_17870.
7) 5-Carboxyamino-1-(5-phospho-D-ribosyl)imidazole <=> 1-(5-Phospho-D-ribosyl)-5-amino-4-imidazolecarboxylate (R07405, EC 5.4.99.18). Catalysed by 5-(carboxyamino)imidazole ribonucleotide mutase: purE (C1N55_17875).
8) 1-(5-Phospho-D-ribosyl)-5-amino-4-imidazolecarboxylate <=> 1-(5'-Phosphoribosyl)-5-amino-4-(N-succinocarboxamide)-imidazole. ATP + 1-(5-Phospho-D-ribosyl)-5-amino-4-imidazolecarboxylate + L-Aspartate <=> ADP + Orthophosphate + 1-(5'-Phosphoribosyl)-5-amino-4-(N-succinocarboxamide)-imidazole (R04591, EC 6.3.2.6). Catalysed by phosphoribosylaminoimidazole-succinocarboxamide synthase: C1N55_17860.
9) 1-(5'-Phosphoribosyl)-5-amino-4-(N-succinocarboxamide)-imidazole <=> 1-(5'-Phosphoribosyl)-5-amino-4-imidazolecarboxamide. 1-(5'-Phosphoribosyl)-5-amino-4-(N-succinocarboxamide)-imidazole <=> Fumarate + 1-(5'-Phosphoribosyl)-5-amino-4-imidazolecarboxamide (R04559, EC 4.3.2.2). Catalysed by adenylosuccinate lyase: C1N55_17865.
10) 1-(5'-Phosphoribosyl)-5-amino-4-imidazolecarboxamide => 1-(5'-Phosphoribosyl)-5-formamido-4-imidazolecarboxamide. 10-Formyltetrahydrofolate + 1-(5'-Phosphoribosyl)-5-amino-4-imidazolecarboxamide <=> Tetrahydrofolate + 1-(5'-Phosphoribosyl)-5-formamido-4-imidazolecarboxamide (R04560, EC 2.1.2.3). Catalysed by phosphoribosylaminoimidazolecarboxamide formyltransferase / IMP cyclohydrolase: purH (C1N55_17825).
11) 1-(5'-Phosphoribosyl)-5-formamido-4-imidazolecarboxamide <=> IMP. IMP + H2O <=> 1-(5'-Phosphoribosyl)-5-formamido-4-imidazolecarboxamide (R01127, EC 3.5.4.10). Catalysed by phosphoribosylaminoimidazolecarboxamide formyltransferase / IMP cyclohydrolase: purH.

## Guanine ribonucleotide biosynthesis, IMP => GDP,GTP (module M00050, complete in this genome)
1) IMP => Xanthosine 5'-phosphate. IMP + NAD+ + H2O <=> Xanthosine 5'-phosphate + NADH + H+ (R01130, EC 1.1.1.205). Catalysed by IMP dehydrogenase: C1N55_00065.
2) Xanthosine 5'-phosphate => GMP. ATP + Xanthosine 5'-phosphate + Ammonia <=> AMP + Diphosphate + GMP (R01230, EC 6.3.5.2). Catalysed by GMP synthase (glutamine-hydrolysing): C1N55_18030. Alternatively: ATP + Xanthosine 5'-phosphate + L-Glutamine + H2O <=> AMP + Diphosphate + GMP + L-Glutamate (R01231, EC 6.3.5.2). Catalysed by GMP synthase (glutamine-hydrolysing): C1N55_18030.
3) GMP <=> GDP. ATP + GMP <=> ADP + GDP (R00332, EC 2.7.4.8). Catalysed by guanylate kinase: C1N55_05955.
4) GDP <=> GTP. ATP + GDP <=> ADP + GTP (R00330, EC 2.7.4.6). Catalysed by nucleoside-diphosphate kinase: C1N55_08260.

## Adenine ribonucleotide biosynthesis, IMP => ADP,ATP (module M00049, complete in this genome)
1) IMP => N6-(1,2-Dicarboxyethyl)-AMP. GTP + IMP + L-Aspartate <=> GDP + Orthophosphate + N6-(1,2-Dicarboxyethyl)-AMP (R01135, EC 6.3.4.4). Catalysed by adenylosuccinate synthase: C1N55_20290.
2) N6-(1,2-Dicarboxyethyl)-AMP => AMP. N6-(1,2-Dicarboxyethyl)-AMP <=> Fumarate + AMP (R01083, EC 4.3.2.2). Catalysed by adenylosuccinate lyase: C1N55_17865.
3) AMP <=> ADP. ATP + AMP <=> 2 ADP (R00127, EC 2.7.4.3). Catalysed by adenylate kinase: C1N55_19540.
4) ADP <=> ATP. ATP + NDP <=> ADP + Nucleoside triphosphate (R00331, EC 2.7.4.6). Catalysed by nucleoside-diphosphate kinase: C1N55_08260.

## Deoxyribonucleotide biosynthesis, ADP/GDP/CDP/UDP => dATP/dGTP/dCTP/dUTP (module M00053, complete in this genome)
1) ADP => dADP. dADP + Thioredoxin disulfide + H2O <=> Thioredoxin + ADP (R02017, EC 1.17.4.1). Catalysed by ribonucleoside-diphosphate reductase alpha chain: C1N55_19135; ribonucleoside-diphosphate reductase beta chain: nrdF (C1N55_19130).
2) dADP <=> dATP. ATP + dADP <=> ADP + dATP (R01137, EC 2.7.4.6). Catalysed by nucleoside-diphosphate kinase: C1N55_08260.
3) New starting compound: GDP => dGDP. dGDP + Thioredoxin disulfide + H2O <=> GDP + Thioredoxin (R02019, EC 1.17.4.1). Catalysed by ribonucleoside-diphosphate reductase alpha chain: C1N55_19135; ribonucleoside-diphosphate reductase beta chain: nrdF.
4) dGDP <=> dGTP. ATP + dGDP <=> ADP + dGTP (R01857, EC 2.7.4.6). Catalysed by nucleoside-diphosphate kinase: C1N55_08260.
5) New starting compound: CDP => dCDP. dCDP + Thioredoxin disulfide + H2O <=> Thioredoxin + CDP (R02024, EC 1.17.4.1). Catalysed by ribonucleoside-diphosphate reductase alpha chain: C1N55_19135; ribonucleoside-diphosphate reductase beta chain: nrdF.
6) dCDP => dCTP. ATP + dCDP <=> ADP + dCTP (R02326, EC 2.7.4.6). Catalysed by nucleoside-diphosphate kinase: C1N55_08260.
7) New starting compound: UDP => dUDP. dUDP + Thioredoxin disulfide + H2O <=> Thioredoxin + UDP (R02018, EC 1.17.4.1). Catalysed by ribonucleoside-diphosphate reductase alpha chain: C1N55_19135; ribonucleoside-diphosphate reductase beta chain: nrdF.
8) dUDP => dUTP. ATP + dUDP <=> ADP + dUTP (R02331, EC 2.7.4.6). Catalysed by nucleoside-diphosphate kinase: C1N55_08260.

## Adenine ribonucleotide degradation, AMP => Urate (module M00958, partly present)
1) AMP => IMP. Reaction R00181. No gene is listed for this step.
2) IMP => Inosine. IMP + H2O <=> Inosine + Orthophosphate (R01126, EC 3.1.3.5). Catalysed by 5'-nucleotidase: C1N55_15015.
3) From the substrate of step 1: AMP => Adenosine. AMP + H2O <=> Adenosine + Orthophosphate (R00183, EC 3.1.3.5). Catalysed by 5'-nucleotidase: C1N55_15015.
4) Adenosine => Inosine. Adenosine + H2O <=> Inosine + Ammonia (R01560, EC 3.5.4.4). Catalysed by purine-nucleoside/S-methyl-5'-thioadenosine phosphorylase / adenosine deaminase: pgeF (C1N55_19950).
5) Inosine <=> Hypoxanthine. Inosine + Orthophosphate <=> Hypoxanthine + alpha-D-Ribose 1-phosphate (R01863, EC 2.4.2.1). Catalysed by purine-nucleoside phosphorylase: C1N55_00290, deoD (C1N55_09545); purine-nucleoside/S-methyl-5'-thioadenosine phosphorylase / adenosine deaminase: pgeF.
6) Hypoxanthine => Xanthine. Hypoxanthine + NAD+ + H2O <=> Xanthine + NADH + H+ (R01768, EC 1.17.1.4). Catalysed by xanthine dehydrogenase molybdenum-binding subunit: pucD (C1N55_09360).
7) Xanthine => Urate. Xanthine + NAD+ + H2O <=> Urate + NADH + H+ (R02103, EC 1.17.1.4). Catalysed by xanthine dehydrogenase molybdenum-binding subunit: pucD.

## Purine degradation, xanthine => urea (module M00546, partly present)
1) Xanthine => Urate. Reaction R02103 (pucD), as in step 7 of module M00958.
2) Urate => 5-Hydroxyisourate. Urate + NADH + H+ + Oxygen <=> 5-Hydroxyisourate + NAD+ + H2O (R09514, EC 1.14.13.113). Catalysed by FAD-dependent urate hydroxylase: C1N55_01845.
3) 5-Hydroxyisourate => 5-Hydroxy-2-oxo-4-ureido-2,5-dihydro-1H-imidazole-5-carboxylate. 5-Hydroxyisourate + H2O <=> 5-Hydroxy-2-oxo-4-ureido-2,5-dihydro-1H-imidazole-5-carboxylate (R06601, EC 3.5.2.17). Catalysed by 5-hydroxyisourate hydrolase: uraH (C1N55_01850).
4) 5-Hydroxy-2-oxo-4-ureido-2,5-dihydro-1H-imidazole-5-carboxylate => (S)-Allantoin. 5-Hydroxy-2-oxo-4-ureido-2,5-dihydro-1H-imidazole-5-carboxylate <=> (S)-Allantoin + CO2 (R06604, EC 4.1.1.97). Catalysed by 2-oxo-4-hydroxy-4-carboxy-5-ureidoimidazoline decarboxylase: uraD (C1N55_01855).
5) (S)-Allantoin <=> Allantoate. (S)-Allantoin + H2O <=> Allantoate (R02425, EC 3.5.2.5). Catalysed by allantoinase: allB (C1N55_01880).
6) Allantoate <=> Urea. Reaction R02422. No gene is listed for this step.

## Guanine ribonucleotide degradation, GMP => Urate (module M00959, partly present)
1) GMP => Guanosine. GMP + H2O <=> Guanosine + Orthophosphate (R01227, EC 3.1.3.5). Catalysed by 5'-nucleotidase: C1N55_15015.
2) Guanosine <=> Guanine. Guanosine + Orthophosphate <=> Guanine + alpha-D-Ribose 1-phosphate (R02147, EC 2.4.2.1). Catalysed by purine-nucleoside phosphorylase: C1N55_00290, deoD; purine-nucleoside/S-methyl-5'-thioadenosine phosphorylase / adenosine deaminase: pgeF.
3) Guanine => Xanthine. Guanine + H2O <=> Xanthine + Ammonia (R01676, EC 3.5.4.3). Catalysed by guanine deaminase: guaD (C1N55_18135).
4) Xanthine => Urate. Reaction R02103 (pucD), as in step 7 of module M00958.

## Further reactions
  D-Ribose 5-phosphate => 5-Phospho-alpha-D-ribose 1-diphosphate. ATP + D-Ribose 5-phosphate <=> AMP + 5-Phospho-alpha-D-ribose 1-diphosphate (R01049, EC 2.7.6.1). Catalysed by ribose-phosphate pyrophosphokinase: C1N55_00410.
  1-(5'-Phosphoribosyl)-5-amino-4-imidazolecarboxamide <=> 5-Amino-4-imidazolecarboxyamide. 1-(5'-Phosphoribosyl)-5-amino-4-imidazolecarboxamide + Diphosphate <=> 5-Amino-4-imidazolecarboxyamide + 5-Phospho-alpha-D-ribose 1-diphosphate (R04378, EC 2.4.2.7). Catalysed by adenine phosphoribosyltransferase: C1N55_12820.
  Adenine => Hypoxanthine. Adenine + H2O <=> Hypoxanthine + Ammonia (R01244, EC 3.5.4.2). Catalysed by adenine deaminase: C1N55_17810, ade (C1N55_00680).
  Hypoxanthine => IMP. IMP + Diphosphate <=> Hypoxanthine + 5-Phospho-alpha-D-ribose 1-diphosphate (R01132, EC 2.4.2.8). Catalysed by hypoxanthine phosphoribosyltransferase: hpt (C1N55_00490).
  Adenine <=> Deoxyadenosine. Deoxyadenosine + Orthophosphate <=> Adenine + 2-Deoxy-D-ribose 1-phosphate (R02557, EC 2.4.2.1). Catalysed by purine-nucleoside phosphorylase: C1N55_00290, deoD.
  Deoxyadenosine => dAMP. ATP + Deoxyadenosine <=> ADP + dAMP (R02089, EC 2.7.1.76). Catalysed by deoxyadenosine/deoxycytidine kinase: C1N55_00125.
  dAMP <=> dADP. ATP + dAMP <=> ADP + dADP (R01547, EC 2.7.4.3). Catalysed by adenylate kinase: C1N55_19540.
  dAMP <=> Deoxyadenosine. dAMP + H2O <=> Deoxyadenosine + Orthophosphate (R02088, EC 3.1.3.5). Catalysed by 5'-nucleotidase: C1N55_15015.
  Deoxyinosine <=> Hypoxanthine. Deoxyinosine + Orthophosphate <=> Hypoxanthine + 2-Deoxy-D-ribose 1-phosphate (R02748, EC 2.4.2.1). Catalysed by purine-nucleoside phosphorylase: C1N55_00290, deoD.
  AMP <=> Adenine. AMP + Diphosphate <=> Adenine + 5-Phospho-alpha-D-ribose 1-diphosphate (R00190, EC 2.4.2.7). Catalysed by adenine phosphoribosyltransferase: C1N55_12820.
  Inosine => Hypoxanthine. Inosine + H2O <=> Hypoxanthine + D-Ribose (R01770, EC 3.2.2.1). Catalysed by purine nucleosidase: C1N55_11155.
  Adenosine => Adenine. Adenosine + H2O <=> Adenine + D-Ribose (R01245, EC 3.2.2.1). Catalysed by purine nucleosidase: C1N55_11155.
  Adenosine <=> Adenine. Adenosine + Orthophosphate <=> Adenine + alpha-D-Ribose 1-phosphate (R01561, EC 2.4.2.1). Catalysed by purine-nucleoside phosphorylase: C1N55_00290, deoD; purine-nucleoside/S-methyl-5'-thioadenosine phosphorylase / adenosine deaminase: pgeF.
  Xanthine => Xanthosine 5'-phosphate. Xanthosine 5'-phosphate + Diphosphate <=> Xanthine + 5-Phospho-alpha-D-ribose 1-diphosphate (R02142, EC 2.4.2.22, 2.4.2.8). Catalysed by hypoxanthine phosphoribosyltransferase: hpt; xanthine phosphoribosyltransferase: C1N55_00910.
  Xanthosine 5'-phosphate => Xanthosine. Xanthosine 5'-phosphate + H2O <=> Xanthosine + Orthophosphate (R02719, EC 3.1.3.5). Catalysed by 5'-nucleotidase: C1N55_15015.
  Xanthosine => Xanthine. Xanthosine + H2O <=> Xanthine + D-Ribose (R02143, EC 3.2.2.1). Catalysed by purine nucleosidase: C1N55_11155.
  Xanthosine <=> Xanthine. Xanthosine + Orthophosphate <=> Xanthine + alpha-D-Ribose 1-phosphate (R02297, EC 2.4.2.1). Catalysed by purine-nucleoside phosphorylase: C1N55_00290, deoD.
  Allantoate => (S)-Ureidoglycine. Allantoate + H2O <=> (S)-Ureidoglycine + Ammonia + CO2 (R02423, EC 3.5.3.9). Catalysed by allantoate deiminase: C1N55_01870.
  Oxamate => Oxalate + Ammonia. Oxamate + H2O <=> Oxalate + Ammonia (R11617, EC 3.5.1.126). Catalysed by oxamate amidohydrolase: ggt (C1N55_01830).
  (S)-Ureidoglycine => Glycine + Oxalureate. (S)-Ureidoglycine + Glyoxylate <=> Glycine + Oxalureate (R10908, EC 2.6.1.112). Catalysed by (S)-ureidoglycine---glyoxylate transaminase: C1N55_01875.
  GMP => IMP. IMP + Ammonia + NADP+ <=> GMP + NADPH + H+ (R01134, EC 1.7.1.7). Catalysed by GMP reductase: guaC (C1N55_11555).
  Guanosine => Guanine. Guanosine + H2O <=> Guanine + D-Ribose (R01677, EC 3.2.2.1). Catalysed by purine nucleosidase: C1N55_11155.
  Guanine => GMP. GMP + Diphosphate <=> Guanine + 5-Phospho-alpha-D-ribose 1-diphosphate (R01229, EC 2.4.2.22, 2.4.2.8). Catalysed by hypoxanthine phosphoribosyltransferase: hpt; xanthine phosphoribosyltransferase: C1N55_00910.
  dGTP => dGMP. dGTP + H2O <=> dGMP + Diphosphate (R01855, EC 3.6.1.-). Catalysed by XTP/dITP diphosphohydrolase: C1N55_13700.
  dGMP <=> Deoxyguanosine. dGMP + H2O <=> Deoxyguanosine + Orthophosphate (R01968, EC 3.1.3.5). Catalysed by 5'-nucleotidase: C1N55_15015.
  Deoxyguanosine <=> dGMP. ATP + Deoxyguanosine <=> ADP + dGMP (R01967, EC 2.7.1.113). Catalysed by deoxyguanosine kinase: C1N55_00120.
  dGMP <=> dGDP. ATP + dGMP <=> ADP + dGDP (R02090, EC 2.7.4.8). Catalysed by guanylate kinase: C1N55_05955.
  N6-Succino-2-amino-2'-deoxyadenylate => dZMP. N6-Succino-2-amino-2'-deoxyadenylate <=> dZMP + Fumarate (R12851, EC 4.3.2.2). Catalysed by adenylosuccinate lyase: C1N55_17865.
  dZMP => dZDP. dZMP + ATP <=> dZDP + ADP (R12852, EC 2.7.4.8). Catalysed by guanylate kinase: C1N55_05955.
  dZDP => dZTP. dZDP + ATP <=> dZTP + ADP (R12853, EC 2.7.4.6). Catalysed by nucleoside-diphosphate kinase: C1N55_08260.
  Deoxyguanosine <=> Guanine. Deoxyguanosine + Orthophosphate <=> Guanine + 2-Deoxy-D-ribose 1-phosphate (R01969, EC 2.4.2.1). Catalysed by purine-nucleoside phosphorylase: C1N55_00290, deoD.
  GTP => Guanosine 3'-diphosphate 5'-triphosphate. ATP + GTP <=> AMP + Guanosine 3'-diphosphate 5'-triphosphate (R00429, EC 2.7.6.5). Catalysed by GTP diphosphokinase / guanosine-3',5'-bis(diphosphate) 3'-diphosphatase: C1N55_12810; GTP pyrophosphokinase: C1N55_05165, C1N55_07045.
  Guanosine 3'-diphosphate 5'-triphosphate <=> Guanosine 3',5'-bis(diphosphate). Guanosine 3'-diphosphate 5'-triphosphate + H2O <=> Guanosine 3',5'-bis(diphosphate) + Orthophosphate (R03409, EC 3.6.1.11, 3.6.1.40). Catalysed by exopolyphosphatase / guanosine-5'-triphosphate,3'-diphosphate pyrophosphatase: C1N55_05340.
  Guanosine 3',5'-bis(diphosphate) <=> GDP. Guanosine 3',5'-bis(diphosphate) + H2O <=> GDP + Diphosphate (R00336, EC 3.1.7.2). Catalysed by GTP diphosphokinase / guanosine-3',5'-bis(diphosphate) 3'-diphosphatase: C1N55_12810.
  ITP => IDP. ITP + H2O <=> IDP + Orthophosphate (R00719, EC 3.6.1.73). Catalysed by inosine/xanthosine triphosphatase: yjjX (C1N55_14355).
  IDP <=> ITP. ATP + IDP <=> ADP + ITP (R00722, EC 2.7.4.6). Catalysed by nucleoside-diphosphate kinase: C1N55_08260.
  ITP => IMP. ITP + H2O <=> IMP + Diphosphate (R00720, EC 3.6.1.66). Catalysed by XTP/dITP diphosphohydrolase: C1N55_13700.
  ADP-ribose => D-Ribose 5-phosphate. ADP-ribose + H2O <=> AMP + D-Ribose 5-phosphate (R01054, EC 3.6.1.13, 3.6.1.-). Catalysed by ADP-ribose diphosphatase: C1N55_07755.
  alpha-D-Ribose 1-phosphate <=> D-Ribose 5-phosphate (R01057, EC 5.4.2.2, 5.4.2.7). Catalysed by phosphoglucomutase: C1N55_06765; phosphopentomutase: deoB (C1N55_07775).
  XTP => Xanthosine 5'-phosphate. XTP + H2O <=> Xanthosine 5'-phosphate + Diphosphate (R02720, EC 3.6.1.66). Catalysed by XTP/dITP diphosphohydrolase: C1N55_13700.
  dIDP <=> dITP. ATP + dIDP <=> ADP + dITP (R03530, EC 2.7.4.6). Catalysed by nucleoside-diphosphate kinase: C1N55_08260.
  dITP => 2'-Deoxyinosine 5'-phosphate. dITP + H2O <=> 2'-Deoxyinosine 5'-phosphate + Diphosphate (R03531, EC 3.6.1.66). Catalysed by XTP/dITP diphosphohydrolase: C1N55_13700.
  2',3'-Cyclic AMP => 3'-AMP. 2',3'-Cyclic AMP + H2O <=> 3'-AMP (R03537, EC 3.1.4.16). Catalysed by 2',3'-cyclic-nucleotide 2'-phosphodiesterase / 3'-nucleotidase: C1N55_19150, C1N55_17525; 2',3'-cyclic-nucleotide 2'-phosphodiesterase: C1N55_07310.
  3'-AMP => Adenosine. 3'-AMP + H2O <=> Adenosine + Orthophosphate (R01562, EC 3.1.3.6). Catalysed by 2',3'-cyclic-nucleotide 2'-phosphodiesterase / 3'-nucleotidase: C1N55_19150, C1N55_17525.
  2',3'-Cyclic GMP => Guanosine 3'-phosphate. 2',3'-Cyclic GMP + H2O <=> Guanosine 3'-phosphate (R05135, EC 3.1.4.16). Catalysed by 2',3'-cyclic-nucleotide 2'-phosphodiesterase / 3'-nucleotidase: C1N55_19150, C1N55_17525; 2',3'-cyclic-nucleotide 2'-phosphodiesterase: C1N55_07310.
  Guanosine 3'-phosphate => Guanosine. Guanosine 3'-phosphate + H2O <=> Guanosine + Orthophosphate (R02148, EC 3.1.3.6). Catalysed by 2',3'-cyclic-nucleotide 2'-phosphodiesterase / 3'-nucleotidase: C1N55_19150, C1N55_17525.
  Sulfate => Adenylyl sulfate. ATP + Sulfate <=> Diphosphate + Adenylyl sulfate (R00529, EC 2.7.7.4). Catalysed by sulfate adenylyltransferase: sat (C1N55_15090).
  Adenylyl sulfate => 3'-Phosphoadenylyl sulfate. ATP + Adenylyl sulfate <=> ADP + 3'-Phosphoadenylyl sulfate (R00509, EC 2.7.1.25). Catalysed by adenylylsulfate kinase: cysC (C1N55_15095).

## Modules complete in this genome
  De novo purine biosynthesis, PRPP + glutamine => IMP (M00048)
  Adenine ribonucleotide biosynthesis, IMP => ADP,ATP (M00049)
  Guanine ribonucleotide biosynthesis, IMP => GDP,GTP (M00050)
  Deoxyribonucleotide biosynthesis, ADP/GDP/CDP/UDP => dATP/dGTP/dCTP/dUTP (M00053)
  PRPP biosynthesis, ribose-5P => PRPP (M00005)
